A KEGG organism pathway
Organism: Bifidobacterium indicum (Prokaryotes > Bacteria > Actinomycetota > Bifidobacterium)
The steps and any description are KEGG's general ones. This genome's genes are matched to them by orthology.

[Reaction sequence 1]
1. L-Glutamine => Carbamoyl phosphate. 2 ATP + L-Glutamine + HCO3- + H2O <=> 2 ADP + Orthophosphate + L-Glutamate + Carbamoyl phosphate (R00575, EC 6.3.5.5). Catalysed by carbamoyl-phosphate synthase large subunit: BINDI_0891; carbamoyl-phosphate synthase small subunit: BINDI_0892.
2. Carbamoyl phosphate => N-Carbamoyl-L-aspartate. Carbamoyl phosphate + L-Aspartate <=> Orthophosphate + N-Carbamoyl-L-aspartate (R01397, EC 2.1.3.2). Catalysed by aspartate carbamoyltransferase catalytic subunit: BINDI_0659; aspartate carbamoyltransferase regulatory subunit: BINDI_0658.
3. N-Carbamoyl-L-aspartate => (S)-Dihydroorotate. (S)-Dihydroorotate + H2O <=> N-Carbamoyl-L-aspartate (R01993, EC 3.5.2.3). Catalysed by dihydroorotase: BINDI_0657.
4. (S)-Dihydroorotate => Orotate. (S)-Dihydroorotate + NAD+ <=> Orotate + H+ + NADH (R01869, EC 1.3.1.14). Catalysed by dihydroorotate dehydrogenase electron transfer subunit: BINDI_0655; dihydroorotate dehydrogenase (NAD+) catalytic subunit: BINDI_0654.
5. Orotate + 5-Phospho-alpha-D-ribose 1-diphosphate => Orotidine 5'-phosphate. Orotidine 5'-phosphate + Diphosphate <=> Orotate + 5-Phospho-alpha-D-ribose 1-diphosphate (R01870, EC 2.4.2.10). Catalysed by orotate phosphoribosyltransferase: BINDI_0653, BINDI_1231.
6. Orotidine 5'-phosphate => UMP. Orotidine 5'-phosphate <=> UMP + CO2 (R00965, EC 4.1.1.23). Catalysed by orotidine-5'-phosphate decarboxylase: BINDI_0656.

[Reaction sequence 2]
1. Tetrahydrofolate => 5,10-Methylenetetrahydrofolate. 5,10-Methylenetetrahydrofolate + Glycine + H2O <=> Tetrahydrofolate + L-Serine (R00945, EC 2.1.2.1). Catalysed by glycine hydroxymethyltransferase: BINDI_0527.
2. 5,10-Methylenetetrahydrofolate <=> 5,10-Methenyltetrahydrofolate. 5,10-Methylenetetrahydrofolate + NADP+ <=> 5,10-Methenyltetrahydrofolate + NADPH (R01220, EC 1.5.1.5). Catalysed by methylenetetrahydrofolate dehydrogenase (NADP+) / methenyltetrahydrofolate cyclohydrolase: BINDI_0736.
3. 5,10-Methenyltetrahydrofolate <=> 10-Formyltetrahydrofolate. 5,10-Methenyltetrahydrofolate + H2O <=> 10-Formyltetrahydrofolate + H+ (R01655, EC 3.5.4.9). Catalysed by methylenetetrahydrofolate dehydrogenase (NADP+) / methenyltetrahydrofolate cyclohydrolase: BINDI_0736.
4. 10-Formyltetrahydrofolate => Tetrahydrofolate. Tetrahydrofolate + Formate + ATP <=> ADP + Orthophosphate + 10-Formyltetrahydrofolate (R00943, EC 6.3.4.3). Catalysed by formate--tetrahydrofolate ligase: BINDI_1242.

[Reaction sequence 3 (genes listed for only part of it)]
1. IMP => N6-(1,2-Dicarboxyethyl)-AMP. GTP + IMP + L-Aspartate <=> GDP + Orthophosphate + N6-(1,2-Dicarboxyethyl)-AMP (R01135, EC 6.3.4.4). Catalysed by adenylosuccinate synthase: BINDI_1335.
2. N6-(1,2-Dicarboxyethyl)-AMP => AMP. N6-(1,2-Dicarboxyethyl)-AMP <=> Fumarate + AMP (R01083, EC 4.3.2.2). Catalysed by adenylosuccinate lyase: BINDI_0875.
3. AMP => ADP. ATP + AMP <=> 2 ADP (R00127, EC 2.7.4.3). Catalysed by adenylate kinase: BINDI_1079.
4. ADP => ATP. Reaction R00331. No gene is listed for this step.

[Reaction sequence 4 (genes listed for only part of it)]
1. UMP <=> UDP. ATP + UMP <=> ADP + UDP (R00158, EC 2.7.4.22). Catalysed by uridylate kinase: BINDI_0562.
2. UDP <=> UTP. Reaction R00156. No gene is listed for this step.
3. UTP => CTP. ATP + UTP + Ammonia <=> ADP + Orthophosphate + CTP (R00571, EC 6.3.4.2). Catalysed by CTP synthase: BINDI_0700. Alternatively: ATP + UTP + L-Glutamine + H2O <=> ADP + Orthophosphate + CTP + L-Glutamate (R00573, EC 6.3.4.2). Catalysed by CTP synthase: BINDI_0700.
4. CTP <=> CDP. Reaction R00570. No gene is listed for this step.

[Reaction sequence 5 (genes listed for only part of it)]
1. Pantothenate => D-4'-Phosphopantothenate. ATP + Pantothenate <=> ADP + D-4'-Phosphopantothenate (R03018, EC 2.7.1.33). Catalysed by type III pantothenate kinase: BINDI_0967.
2. D-4'-Phosphopantothenate => (R)-4'-Phosphopantothenoyl-L-cysteine. Reaction R04230 or R04231. No gene is listed for this step.
3. (R)-4'-Phosphopantothenoyl-L-cysteine => Pantetheine 4'-phosphate. Reaction R03269. No gene is listed for this step.
4. Pantetheine 4'-phosphate => Dephospho-CoA. ATP + Pantetheine 4'-phosphate <=> Diphosphate + Dephospho-CoA (R03035, EC 2.7.7.3). Catalysed by pantetheine-phosphate adenylyltransferase: BINDI_0225.
5. Dephospho-CoA => CoA. ATP + Dephospho-CoA <=> ADP + CoA (R00130, EC 2.7.1.24). Catalysed by dephospho-CoA kinase: BINDI_0734.

[Further reactions]
  L-Glutamate => L-Glutamyl-tRNA(Glu). tRNA(Glu) + L-Glutamate + ATP <=> L-Glutamyl-tRNA(Glu) + Diphosphate + AMP (R05578, EC 6.1.1.17). Catalysed by glutamyl-tRNA synthetase: BINDI_0179.
  Riboflavin => FMN. ATP + Riboflavin <=> ADP + FMN (R00549, EC 2.7.1.26). Catalysed by riboflavin kinase / FMN adenylyltransferase: BINDI_1061.
  FMN => FAD. ATP + FMN <=> Diphosphate + FAD (R00161, EC 2.7.7.2). Catalysed by riboflavin kinase / FMN adenylyltransferase: BINDI_1061.
  1,4-Dihydroxy-2-naphthoate + all-trans-Polyprenyl diphosphate => Demethylmenaquinol. all-trans-Polyprenyl diphosphate + 1,4-Dihydroxy-2-naphthoate <=> Demethylmenaquinol + Diphosphate + CO2 (R10757, EC 2.5.1.74). Catalysed by 1,4-dihydroxy-2-naphthoate polyprenyltransferase: BINDI_1032.
  Nicotinate D-ribonucleotide => Deamino-NAD+. ATP + Nicotinate D-ribonucleotide <=> Diphosphate + Deamino-NAD+ (R03005, EC 2.7.7.18). Catalysed by nicotinate-nucleotide adenylyltransferase: BINDI_0530.
  Deamino-NAD+ => NAD+. ATP + Deamino-NAD+ + L-Glutamine + H2O <=> AMP + Diphosphate + NAD+ + L-Glutamate (R00257, EC 6.3.5.1). Catalysed by NAD+ synthase (glutamine-hydrolysing): BINDI_0514.
  D-Fructose 6-phosphate => D-Mannose 6-phosphate. D-Mannose 6-phosphate <=> D-Fructose 6-phosphate (R00772, EC 5.3.1.8). Catalysed by mannose-6-phosphate isomerase: BINDI_1022.
  7,8-Dihydroneopterin => 6-(Hydroxymethyl)-7,8-dihydropterin. 7,8-Dihydroneopterin <=> Glycolaldehyde + 6-(Hydroxymethyl)-7,8-dihydropterin (R03504, EC 4.1.2.25). Catalysed by dihydroneopterin aldolase / 2-amino-4-hydroxy-6-hydroxymethyldihydropteridine diphosphokinase: BINDI_1004.
  Dihydropteroate => Dihydrofolate. ATP + Dihydropteroate + L-Glutamate <=> ADP + Orthophosphate + Dihydrofolate (R02237, EC 6.3.2.12, 6.3.2.17). Catalysed by dihydrofolate synthase / folylpolyglutamate synthase: BINDI_0413.
  Dihydrofolate <=> Tetrahydrofolate. Tetrahydrofolate + NAD+ <=> Dihydrofolate + NADH + H+ (R00936, EC 1.5.1.3). Catalysed by dihydrofolate reductase: BINDI_1016.
  Dihydrofolate <=> Tetrahydrofolate. Tetrahydrofolate + NADP+ <=> Dihydrofolate + NADPH + H+ (R00939, EC 1.5.1.3). Catalysed by dihydrofolate reductase: BINDI_1016.
  D-Glucose 1-phosphate => UDP-glucose. UTP + D-Glucose 1-phosphate <=> Diphosphate + UDP-glucose (R00289, EC 2.7.7.9). Catalysed by UTP--glucose-1-phosphate uridylyltransferase: BINDI_0586.
  2-Dehydropantoate => (R)-Pantoate. (R)-Pantoate + NADP+ <=> 2-Dehydropantoate + NADPH + H+ (R02472, EC 1.1.1.169). Catalysed by 2-dehydropantoate 2-reductase: BINDI_0069.
  Thiamine => Thiamin diphosphate. ATP + Thiamine <=> AMP + Thiamin diphosphate (R00619, EC 2.7.6.2). Catalysed by thiamine pyrophosphokinase: BINDI_0426.
  L-Valine <=> 3-Methyl-2-oxobutanoic acid. L-Valine + 2-Oxoglutarate <=> 3-Methyl-2-oxobutanoic acid + L-Glutamate (R01214, EC 2.6.1.42). Catalysed by branched-chain amino acid aminotransferase: BINDI_0682.
  L-Glutamate => gamma-L-Glutamyl-L-cysteine. ATP + L-Glutamate + L-Cysteine <=> ADP + Orthophosphate + gamma-L-Glutamyl-L-cysteine (R00894, EC 6.3.2.2). Catalysed by glutamate---cysteine ligase: BINDI_0335.
  Phylloquinone => Phylloquinol. Phylloquinone + NADH + H+ <=> Phylloquinol + NAD+ (R03816, EC 1.6.5.2). Catalysed by NAD(P)H dehydrogenase (quinone): BINDI_0768.
  Menaquinone => Menaquinol. Menaquinone + H+ + NADH <=> Menaquinol + NAD+ (R02964, EC 1.6.5.2). Catalysed by NAD(P)H dehydrogenase (quinone): BINDI_0768.
  NAD+ => NADP+. ATP + NAD+ <=> ADP + NADP+ (R00104, EC 2.7.1.23). Catalysed by NAD+ kinase: BINDI_0523.
  Dihydrofolate <=> Folate. Dihydrofolate + NAD+ <=> Folate + NADH + H+ (R02235, EC 1.5.1.3). Catalysed by dihydrofolate reductase: BINDI_1016.
  Folate => Tetrahydrofolate. Tetrahydrofolate + 2 NAD+ <=> Folate + 2 NADH + 2 H+ (R00937, EC 1.5.1.3). Catalysed by dihydrofolate reductase: BINDI_1016.
  Tetrahydrofolate <=> THF-L-glutamate. ATP + Tetrahydrofolate + L-Glutamate <=> ADP + Orthophosphate + THF-L-glutamate (R00942, EC 6.3.2.17). Catalysed by dihydrofolate synthase / folylpolyglutamate synthase: BINDI_0413.
  Folate => Tetrahydrofolate. Tetrahydrofolate + 2 NADP+ <=> Folate + 2 NADPH + 2 H+ (R00940, EC 1.5.1.3). Catalysed by dihydrofolate reductase: BINDI_1016.
  Dihydrofolate <=> Folate. Dihydrofolate + NADP+ <=> Folate + NADPH + H+ (R02236, EC 1.5.1.3). Catalysed by dihydrofolate reductase: BINDI_1016.
  Enzyme N6-(dihydrolipoyl)lysine <=> Enzyme N6-(lipoyl)lysine. Enzyme N6-(dihydrolipoyl)lysine + NAD+ <=> Enzyme N6-(lipoyl)lysine + NADH + H+ (R07618, EC 1.8.1.4). Catalysed by dihydrolipoyl dehydrogenase: BINDI_0836.
  Pyridoxal <=> Pyridoxal phosphate. ATP + Pyridoxal <=> ADP + Pyridoxal phosphate (R00174, EC 2.7.1.35). Catalysed by pyridoxine kinase: BINDI_0779.
  L-Methionine => S-Adenosyl-L-methionine. Orthophosphate + Diphosphate + S-Adenosyl-L-methionine <=> ATP + L-Methionine + H2O (R00177, EC 2.5.1.6). Catalysed by S-adenosylmethionine synthetase: BINDI_0886.
  Nicotinate => Nicotinate D-ribonucleotide. Nicotinate D-ribonucleotide + Diphosphate + ADP + Orthophosphate <=> Nicotinate + 5-Phospho-alpha-D-ribose 1-diphosphate + ATP + H2O + H+ (R01724, EC 6.3.4.21). Catalysed by nicotinate phosphoribosyltransferase: BINDI_0228.
  Pyridoxine <=> Pyridoxine phosphate. ATP + Pyridoxine <=> ADP + Pyridoxine phosphate (R01909, EC 2.7.1.35). Catalysed by pyridoxine kinase: BINDI_0779.
  Octanoic acid => [Lipoyl-carrier protein E2]-N6-octanoyl-L-lysine. ATP + Octanoic acid + Lipoyl-carrier protein E2 <=> [Lipoyl-carrier protein E2]-N6-octanoyl-L-lysine + AMP + Diphosphate (R12429, EC 6.3.1.20). Catalysed by lipoate---protein ligase: BINDI_0272.
  7,8-Dihydrobiopterin => Tetrahydrobiopterin. Tetrahydrobiopterin + NADP+ <=> 7,8-Dihydrobiopterin + NADPH + H+ (R11765, EC 1.5.1.3). Catalysed by dihydrofolate reductase: BINDI_1016.
  THF-polyglutamate <=> THF-polyglutamate. ATP + THF-polyglutamate(n) + L-Glutamate <=> ADP + Orthophosphate + THF-polyglutamate(n+1) (R04241, EC 6.3.2.17). Catalysed by dihydrofolate synthase / folylpolyglutamate synthase: BINDI_0413.

This pathway is Biosynthesis of cofactors - Bifidobacterium indicum.
KEGG pathway bii01240
Class: Pathway map

[Modules complete in this genome]
  De novo pyrimidine biosynthesis, glutamine (+ PRPP) => UMP (M00051)
  C1-unit interconversion, prokaryotes (M00140)
